SRR22360846_bin.1 (ParkinsonLab/Chicken_microbiome): adenine and adenosine salvage I
Organism: an organism or community that the file does not name
13 reactions and 2 genes.

1. Adenosine:phosphate alpha-D-ribosyltransferase (rxn01138_c0), EC 2.4.2.1
   Phosphate + Adenosine ⇌ Adenine + Ribose 1-phosphate  (cytosol)
   Genes: k141_56562_36606_37304

2. AMP:diphosphate phospho-D-ribosyltransferase (rxn00139_c0), EC 2.4.2.8
   PRPP + Adenine → PPi + H+ + AMP  (cytosol)

3. Deoxyadenosine:orthophosphate ribosyltransferase (rxn01859_c0), EC 2.4.2.1
   Phosphate + Deoxyadenosine ⇌ Adenine + deoxyribose-1-phosphate  (cytosol)
   Genes: k141_56562_36606_37304

4. Deoxyguanosine:orthophosphate ribosyltransferase (rxn01446_c0), EC 2.4.2.2, 2.4.2.4
   Phosphate + Deoxyguanosine ⇌ Guanine + deoxyribose-1-phosphate  (cytosol)
   Genes: k141_28142_1413_241 or k141_56562_36606_37304

5. GMP:diphosphate 5-phospho-alpha-D-ribosyltransferase (rxn00915_c0), EC 2.4.2.8
   PRPP + Guanine → PPi + H+ + GMP  (cytosol)

6. guanosine:phosphate alpha-D-ribosyltransferase (rxn01548_c0), EC 2.4.2.1
   Phosphate + Guanosine ⇌ Ribose 1-phosphate + Guanine  (cytosol)
   Genes: k141_56562_36606_37304

7. inosine:phosphate alpha-D-ribosyltransferase (rxn01358_c0), EC 2.4.2.1
   Phosphate + Inosine ⇌ Ribose 1-phosphate + HYXN  (cytosol)
   Genes: k141_56562_36606_37304

8. Deoxyinosine:orthophosphate ribosyltransferase (rxn01985_c0), EC 2.4.2.2, 2.4.2.4
   Phosphate + Deoxyinosine ⇌ HYXN + deoxyribose-1-phosphate  (cytosol)
   Genes: k141_28142_1413_241 or k141_56562_36606_37304

9. deoxyuridine:orthophosphate 2-deoxy-D-ribosyltransferase (rxn01799_c0), EC 2.4.2.2, 2.4.2.4
   Phosphate + Deoxyuridine ⇌ Uracil + deoxyribose-1-phosphate  (cytosol)
   Genes: k141_28142_1413_241 or k141_56562_36606_37304

10. purine-nucleoside:phosphate ribosyltransferase (rxn01684_c0), EC 2.4.2.1
   Phosphate + Nebularine ⇌ Ribose 1-phosphate + Purine  (cytosol)
   Genes: k141_56562_36606_37304

11. N-Ribosylnicotinamide:orthophosphate ribosyltransferase (rxn01646_c0), EC 2.4.2.1
   Phosphate + N-Ribosylnicotinamide → H+ + Ribose 1-phosphate + Nicotinamide  (cytosol)
   Genes: k141_56562_36606_37304

12. Nicotinate D-ribonucleoside:orthophosphate ribosyltransferase (rxn01647_c0), EC 2.4.2.1
   Phosphate + Nicotinate D-ribonucleoside → H+ + Ribose 1-phosphate + Niacin  (cytosol)
   Genes: k141_56562_36606_37304

13. Xanthosine:orthophosphate ribosyltransferase (rxn01649_c0), EC 2.4.2.1
   Phosphate + Xanthosine → Ribose 1-phosphate + XAN  (cytosol)
   Genes: k141_56562_36606_37304

Genes: k141_56562_36606_37304, k141_28142_1413_241